A KEGG organism pathway
Organism: Acinetobacter tandoii (Prokaryotes > Bacteria > other Gammaproteobacteria > Acinetobacter) (part 1 of 2)
Genes are placed on KEGG's reference pathway by orthology. The organism may not use every step.

## Reaction sequence 1
1. Pyruvate <=> (S)-2-Acetolactate. (S)-2-Acetolactate + CO2 <=> 2 Pyruvate (R00226, EC 2.2.1.6). Catalysed by acetolactate synthase I/II/III large subunit: FM020_01610; acetolactate synthase I/III small subunit: ilvN (FM020_01615).
2. (S)-2-Acetolactate <=> 3-Hydroxy-3-methyl-2-oxobutanoic acid (R05071, EC 1.1.1.86). Catalysed by ketol-acid reductoisomerase: ilvC (FM020_01620).
3. 3-Hydroxy-3-methyl-2-oxobutanoic acid <=> (R)-2,3-Dihydroxy-3-methylbutanoate. (R)-2,3-Dihydroxy-3-methylbutanoate + NADP+ <=> 3-Hydroxy-3-methyl-2-oxobutanoic acid + NADPH + H+ (R04440, EC 1.1.1.86). Catalysed by ketol-acid reductoisomerase: ilvC.
* Alternative to steps 2-3: (S)-2-Acetolactate => (R)-2,3-Dihydroxy-3-methylbutanoate. (R)-2,3-Dihydroxy-3-methylbutanoate + NADP+ <=> (S)-2-Acetolactate + NADPH + H+ (R04439, EC 1.1.1.86). Catalysed by ketol-acid reductoisomerase: ilvC.
4. (R)-2,3-Dihydroxy-3-methylbutanoate <=> 3-Methyl-2-oxobutanoic acid. (R)-2,3-Dihydroxy-3-methylbutanoate <=> 3-Methyl-2-oxobutanoic acid + H2O (R04441, EC 4.2.1.9). Catalysed by dihydroxy-acid dehydratase: ilvD (FM020_15795), ilvD (FM020_15800).
5. 3-Methyl-2-oxobutanoic acid <=> L-Valine. L-Valine + 2-Oxoglutarate <=> 3-Methyl-2-oxobutanoic acid + L-Glutamate (R01214, EC 2.6.1.42). Catalysed by branched-chain amino acid aminotransferase: FM020_13400.
6. New starting compound: 2-Oxobutanoate <=> (S)-2-Aceto-2-hydroxybutanoate. Pyruvate + 2-Oxobutanoate <=> (S)-2-Aceto-2-hydroxybutanoate + CO2 (R08648, EC 2.2.1.6). Catalysed by acetolactate synthase I/II/III large subunit: FM020_01610; acetolactate synthase I/III small subunit: ilvN.
7. (S)-2-Aceto-2-hydroxybutanoate <=> (R)-3-Hydroxy-3-methyl-2-oxopentanoate (R05069, EC 1.1.1.86). Catalysed by ketol-acid reductoisomerase: ilvC.
8. (R)-3-Hydroxy-3-methyl-2-oxopentanoate <=> (R)-2,3-Dihydroxy-3-methylpentanoate. (R)-2,3-Dihydroxy-3-methylpentanoate + NADP+ <=> (R)-3-Hydroxy-3-methyl-2-oxopentanoate + NADPH + H+ (R05068, EC 1.1.1.86). Catalysed by ketol-acid reductoisomerase: ilvC.
9. (R)-2,3-Dihydroxy-3-methylpentanoate <=> (S)-3-Methyl-2-oxopentanoic acid. (R)-2,3-Dihydroxy-3-methylpentanoate <=> (S)-3-Methyl-2-oxopentanoic acid + H2O (R05070, EC 4.2.1.9). Catalysed by dihydroxy-acid dehydratase: ilvD.
10. (S)-3-Methyl-2-oxopentanoic acid <=> L-Isoleucine. L-Isoleucine + 2-Oxoglutarate <=> (S)-3-Methyl-2-oxopentanoic acid + L-Glutamate (R02199, EC 2.6.1.42). Catalysed by branched-chain amino acid aminotransferase: FM020_13400.

## Reaction sequence 2
1. L-Glutamate <=> L-Glutamyl-tRNA(Glu). tRNA(Glu) + L-Glutamate + ATP <=> L-Glutamyl-tRNA(Glu) + Diphosphate + AMP (R05578, EC 6.1.1.17). Catalysed by glutamyl-tRNA synthetase: FM020_00485.
2. L-Glutamyl-tRNA(Glu) <=> (S)-4-Amino-5-oxopentanoate. L-Glutamyl-tRNA(Glu) + NADPH + H+ <=> (S)-4-Amino-5-oxopentanoate + tRNA(Glu) + NADP+ (R04109, EC 1.2.1.70). Catalysed by glutamyl-tRNA reductase: FM020_11770.
3. (S)-4-Amino-5-oxopentanoate <=> 5-Aminolevulinate. 5-Aminolevulinate <=> (S)-4-Amino-5-oxopentanoate (R02272, EC 5.4.3.8). Catalysed by glutamate-1-semialdehyde 2,1-aminomutase: hemL (FM020_10675).
4. 5-Aminolevulinate <=> Porphobilinogen. 2 5-Aminolevulinate <=> Porphobilinogen + 2 H2O (R00036, EC 4.2.1.24). Catalysed by porphobilinogen synthase: hemB (FM020_02675).
5. Porphobilinogen <=> Hydroxymethylbilane. 4 Porphobilinogen + H2O <=> Hydroxymethylbilane + 4 Ammonia (R00084, EC 2.5.1.61). Catalysed by hydroxymethylbilane synthase: hemC (FM020_14760).
6. Hydroxymethylbilane <=> Uroporphyrinogen III. Hydroxymethylbilane <=> Uroporphyrinogen III + H2O (R03165, EC 4.2.1.75). Catalysed by uroporphyrinogen-III synthase: FM020_14755.
7. Uroporphyrinogen III <=> Coproporphyrinogen III. Uroporphyrinogen III <=> Coproporphyrinogen III + 4 CO2 (R03197, EC 4.1.1.37). Catalysed by uroporphyrinogen decarboxylase: FM020_04075.
8. Coproporphyrinogen III <=> Protoporphyrinogen IX. Coproporphyrinogen III + Oxygen <=> Protoporphyrinogen IX + 2 CO2 + 2 H2O (R03220, EC 1.3.3.3). Catalysed by coproporphyrinogen III oxidase: hemF (FM020_00890). Alternatively: Coproporphyrinogen III + 2 S-Adenosyl-L-methionine <=> Protoporphyrinogen IX + 2 CO2 + 2 L-Methionine + 2 5'-Deoxyadenosine (R06895, EC 1.3.98.3). Catalysed by oxygen-independent coproporphyrinogen III oxidase: hemN (FM020_00895).
9. Protoporphyrinogen IX => Protoporphyrin. Protoporphyrinogen IX + 3 Acceptor <=> Protoporphyrin + 3 Reduced acceptor (R12605, EC 1.3.99.-). Catalysed by protoporphyrinogen IX oxidase: hemJ (FM020_02480).
10. Protoporphyrin <=> Heme. Protoporphyrin + Fe2+ <=> Heme + 2 H+ (R00310, EC 4.98.1.1). Catalysed by protoporphyrin/coproporphyrin ferrochelatase: FM020_14165.

## Reaction sequence 3 (genes listed for only part of it)
1. 5-Phospho-alpha-D-ribose 1-diphosphate <=> 1-(5-Phospho-D-ribosyl)-ATP. 1-(5-Phospho-D-ribosyl)-ATP + Diphosphate <=> ATP + 5-Phospho-alpha-D-ribose 1-diphosphate (R01071, EC 2.4.2.17). Catalysed by ATP phosphoribosyltransferase: FM020_02305; ATP phosphoribosyltransferase regulatory subunit: FM020_05540.
2. 1-(5-Phospho-D-ribosyl)-ATP <=> Phosphoribosyl-AMP. 1-(5-Phospho-D-ribosyl)-ATP + H2O <=> Phosphoribosyl-AMP + Diphosphate (R04035, EC 3.6.1.31). Catalysed by phosphoribosyl-AMP cyclohydrolase / phosphoribosyl-ATP pyrophosphohydrolase: FM020_14325.
3. Phosphoribosyl-AMP <=> 5-(5-Phospho-D-ribosylaminoformimino)-1-(5-phosphoribosyl)-imidazole-4-carboxamide. Phosphoribosyl-AMP + H2O <=> 5-(5-Phospho-D-ribosylaminoformimino)-1-(5-phosphoribosyl)-imidazole-4-carboxamide (R04037, EC 3.5.4.19). Catalysed by phosphoribosyl-AMP cyclohydrolase / phosphoribosyl-ATP pyrophosphohydrolase: FM020_14325.
4. 5-(5-Phospho-D-ribosylaminoformimino)-1-(5-phosphoribosyl)-imidazole-4-carboxamide <=> N-(5'-Phospho-D-1'-ribulosylformimino)-5-amino-1-(5''-phospho-D-ribosyl)-4-imidazolecarboxamide (R04640, EC 5.3.1.16). Catalysed by phosphoribosylformimino-5-aminoimidazole carboxamide ribotide isomerase: hisA (FM020_00340).
5. N-(5'-Phospho-D-1'-ribulosylformimino)-5-amino-1-(5''-phospho-D-ribosyl)-4-imidazolecarboxamide <=> D-erythro-1-(Imidazol-4-yl)glycerol 3-phosphate. N-(5'-Phospho-D-1'-ribulosylformimino)-5-amino-1-(5''-phospho-D-ribosyl)-4-imidazolecarboxamide + L-Glutamine <=> D-erythro-1-(Imidazol-4-yl)glycerol 3-phosphate + 1-(5'-Phosphoribosyl)-5-amino-4-imidazolecarboxamide + L-Glutamate (R04558, EC 4.3.2.10). Catalysed by imidazole glycerol-phosphate synthase subunit HisF: hisF (FM020_00295); imidazole glycerol-phosphate synthase subunit HisH: hisH (FM020_00355).
6. D-erythro-1-(Imidazol-4-yl)glycerol 3-phosphate <=> 3-(Imidazol-4-yl)-2-oxopropyl phosphate. D-erythro-1-(Imidazol-4-yl)glycerol 3-phosphate <=> 3-(Imidazol-4-yl)-2-oxopropyl phosphate + H2O (R03457, EC 4.2.1.19). Catalysed by imidazoleglycerol-phosphate dehydratase: hisB (FM020_00360).
7. 3-(Imidazol-4-yl)-2-oxopropyl phosphate <=> L-Histidinol phosphate. L-Histidinol phosphate + 2-Oxoglutarate <=> 3-(Imidazol-4-yl)-2-oxopropyl phosphate + L-Glutamate (R03243, EC 2.6.1.9). Catalysed by histidinol-phosphate aminotransferase: FM020_02315.
8. L-Histidinol phosphate <=> L-Histidinol. Reaction R03013. No gene is listed for this step.
9. L-Histidinol <=> L-Histidinal. L-Histidinol + NAD+ <=> L-Histidinal + NADH + H+ (R03012, EC 1.1.1.23). Catalysed by histidinol dehydrogenase: hisD (FM020_02310).
10. L-Histidinal <=> L-Histidine. L-Histidinal + H2O + NAD+ <=> L-Histidine + NADH + H+ (R01163, EC 1.1.1.23). Catalysed by histidinol dehydrogenase: hisD.

## Reaction sequence 4
1. L-Glutamyl-tRNA(Glu) <=> (S)-4-Amino-5-oxopentanoate. Reaction R04109 (FM020_11770), as in step 2 of reaction sequence 2.
2. (S)-4-Amino-5-oxopentanoate <=> 5-Aminolevulinate. Reaction R02272 (hemL), as in step 3 of reaction sequence 2.
3. 5-Aminolevulinate <=> Porphobilinogen. Reaction R00036 (hemB), as in step 4 of reaction sequence 2.
4. Porphobilinogen <=> Hydroxymethylbilane. Reaction R00084 (hemC), as in step 5 of reaction sequence 2.
5. Hydroxymethylbilane <=> Uroporphyrinogen III. Reaction R03165 (FM020_14755), as in step 6 of reaction sequence 2.
6. Uroporphyrinogen III <=> Precorrin 2. 2 S-Adenosyl-L-methionine + Uroporphyrinogen III <=> 2 S-Adenosyl-L-homocysteine + Precorrin 2 (R03194, EC 2.1.1.107). Catalysed by uroporphyrin-III C-methyltransferase / precorrin-2 dehydrogenase / sirohydrochlorin ferrochelatase: cobA (FM020_11935).
7. Precorrin 2 <=> Sirohydrochlorin. Precorrin 2 + NAD+ <=> Sirohydrochlorin + NADH + H+ (R03947, EC 1.3.1.76). Catalysed by uroporphyrin-III C-methyltransferase / precorrin-2 dehydrogenase / sirohydrochlorin ferrochelatase: cobA.
8. Sirohydrochlorin <=> Siroheme. Siroheme + 2 H+ <=> Fe2+ + Sirohydrochlorin (R02864, EC 4.99.1.4). Catalysed by uroporphyrin-III C-methyltransferase / precorrin-2 dehydrogenase / sirohydrochlorin ferrochelatase: cobA.

## Reaction sequence 5
1. Phosphoenolpyruvate + D-Erythrose 4-phosphate <=> 2-Dehydro-3-deoxy-D-arabino-heptonate 7-phosphate. Phosphoenolpyruvate + D-Erythrose 4-phosphate + H2O <=> 2-Dehydro-3-deoxy-D-arabino-heptonate 7-phosphate + Orthophosphate (R01826, EC 2.5.1.54). Catalysed by 3-deoxy-7-phosphoheptulonate synthase: FM020_07860, FM020_08840.
2. 2-Dehydro-3-deoxy-D-arabino-heptonate 7-phosphate <=> 3-Dehydroquinate. 2-Dehydro-3-deoxy-D-arabino-heptonate 7-phosphate <=> 3-Dehydroquinate + Orthophosphate (R03083, EC 4.2.3.4). Catalysed by 3-dehydroquinate synthase: aroB (FM020_00570).
3. 3-Dehydroquinate <=> 3-Dehydroshikimate. 3-Dehydroquinate <=> 3-Dehydroshikimate + H2O (R03084, EC 4.2.1.10). Catalysed by 3-dehydroquinate dehydratase I: FM020_09730; 3-dehydroquinate dehydratase II: aroQ (FM020_07735).
4. 3-Dehydroshikimate <=> Shikimate. Shikimate + NADP+ <=> 3-Dehydroshikimate + NADPH + H+ (R02413, EC 1.1.1.25). Catalysed by shikimate dehydrogenase: aroE (FM020_00880).
5. Shikimate <=> Shikimate 3-phosphate. ATP + Shikimate <=> ADP + Shikimate 3-phosphate (R02412, EC 2.7.1.71). Catalysed by shikimate kinase: aroK (FM020_00565).
6. Shikimate 3-phosphate <=> 5-O-(1-Carboxyvinyl)-3-phosphoshikimate. Phosphoenolpyruvate + Shikimate 3-phosphate <=> Orthophosphate + 5-O-(1-Carboxyvinyl)-3-phosphoshikimate (R03460, EC 2.5.1.19). Catalysed by cyclohexadieny/prephenate dehydrogenase / 3-phosphoshikimate 1-carboxyvinyltransferase: FM020_10450.
7. 5-O-(1-Carboxyvinyl)-3-phosphoshikimate <=> Chorismate. 5-O-(1-Carboxyvinyl)-3-phosphoshikimate <=> Chorismate + Orthophosphate (R01714, EC 4.2.3.5). Catalysed by chorismate synthase: aroC (FM020_08765).

## Reaction sequence 6
1. Chorismate <=> Anthranilate. Chorismate + Ammonia <=> Anthranilate + Pyruvate + H2O (R00985, EC 4.1.3.27). Catalysed by anthranilate synthase component I: trpE (FM020_14705); anthranilate synthase component II: FM020_04225. Alternatively: Chorismate + L-Glutamine <=> Anthranilate + Pyruvate + L-Glutamate (R00986, EC 4.1.3.27). Catalysed by anthranilate synthase component I: trpE; anthranilate synthase component II: FM020_04225.
2. Anthranilate <=> N-(5-Phospho-D-ribosyl)anthranilate. N-(5-Phospho-D-ribosyl)anthranilate + Diphosphate <=> Anthranilate + 5-Phospho-alpha-D-ribose 1-diphosphate (R01073, EC 2.4.2.18). Catalysed by anthranilate phosphoribosyltransferase: trpD (FM020_04220).
3. N-(5-Phospho-D-ribosyl)anthranilate <=> 1-(2-Carboxyphenylamino)-1-deoxy-D-ribulose 5-phosphate (R03509, EC 5.3.1.24). Catalysed by phosphoribosylanthranilate isomerase: FM020_13225.
4. 1-(2-Carboxyphenylamino)-1-deoxy-D-ribulose 5-phosphate <=> Indoleglycerol phosphate. 1-(2-Carboxyphenylamino)-1-deoxy-D-ribulose 5-phosphate <=> Indoleglycerol phosphate + CO2 + H2O (R03508, EC 4.1.1.48). Catalysed by indole-3-glycerol phosphate synthase: trpC (FM020_04215).
5. Indoleglycerol phosphate <=> L-Tryptophan. L-Serine + Indoleglycerol phosphate <=> L-Tryptophan + D-Glyceraldehyde 3-phosphate + H2O (R02722, EC 4.2.1.20). Catalysed by tryptophan synthase alpha chain: FM020_13190; tryptophan synthase beta chain: trpB (FM020_07560), trpB (FM020_13220).

## Reaction sequence 7
1. Acetyl-CoA + Oxaloacetate <=> Citrate. Citrate + CoA <=> Acetyl-CoA + H2O + Oxaloacetate (R00351, EC 2.3.3.1, 2.3.3.5). Catalysed by citrate synthase: gltA (FM020_11685); 2-methylcitrate synthase: prpC (FM020_11410).
2. Citrate <=> cis-Aconitate. Citrate <=> cis-Aconitate + H2O (R01325, EC 4.2.1.3). Catalysed by aconitate hydratase: acnA (FM020_01885); aconitate hydratase 2 / 2-methylisocitrate dehydratase: FM020_07115.
3. cis-Aconitate <=> Isocitrate. Isocitrate <=> cis-Aconitate + H2O (R01900, EC 4.2.1.3). Catalysed by aconitate hydratase: acnA; aconitate hydratase 2 / 2-methylisocitrate dehydratase: FM020_07115.
4. Isocitrate <=> Glyoxylate. Isocitrate <=> Succinate + Glyoxylate (R00479, EC 4.1.3.1). Catalysed by isocitrate/methylisocitrate lyase: FM020_04440.
5. Acetyl-CoA + Glyoxylate <=> (S)-Malate. (S)-Malate + CoA <=> Acetyl-CoA + H2O + Glyoxylate (R00472, EC 2.3.3.9). Catalysed by malate synthase: FM020_05740, FM020_09195.
6. (S)-Malate <=> Oxaloacetate. (S)-Malate + NAD+ <=> Oxaloacetate + NADH + H+ (R00342, EC 1.1.1.37). Catalysed by malate dehydrogenase: FM020_01365.

## Reaction sequence 8
1. L-Aspartate <=> 4-Phospho-L-aspartate. ATP + L-Aspartate <=> ADP + 4-Phospho-L-aspartate (R00480, EC 2.7.2.4). Catalysed by aspartate kinase: FM020_05500.
2. 4-Phospho-L-aspartate <=> L-Aspartate 4-semialdehyde. L-Aspartate 4-semialdehyde + Orthophosphate + NADP+ <=> 4-Phospho-L-aspartate + NADPH + H+ (R02291, EC 1.2.1.11). Catalysed by aspartate-semialdehyde dehydrogenase: asd (FM020_13770).
3. L-Aspartate 4-semialdehyde <=> L-Homoserine. L-Homoserine + NAD+ <=> L-Aspartate 4-semialdehyde + NADH + H+ (R01773, EC 1.1.1.3). Catalysed by homoserine dehydrogenase: FM020_14860. Alternatively: L-Homoserine + NADP+ <=> L-Aspartate 4-semialdehyde + NADPH + H+ (R01775, EC 1.1.1.3). Catalysed by homoserine dehydrogenase: FM020_14860.
4. L-Homoserine <=> O-Phospho-L-homoserine. ATP + L-Homoserine <=> ADP + O-Phospho-L-homoserine (R01771, EC 2.7.1.39). Catalysed by phosphoserine / homoserine phosphotransferase: thrH (FM020_12685); homoserine kinase type II: FM020_00300.
5. O-Phospho-L-homoserine <=> L-Threonine. O-Phospho-L-homoserine + H2O <=> L-Threonine + Orthophosphate (R01466, EC 4.2.3.1). Catalysed by threonine synthase: FM020_14865.

## Reaction sequence 9
1. L-Valine <=> 3-Methyl-2-oxobutanoic acid. Reaction R01214 (FM020_13400), as in step 5 of reaction sequence 1.
2. 3-Methyl-2-oxobutanoic acid <=> 2-Dehydropantoate. 5,10-Methylenetetrahydrofolate + 3-Methyl-2-oxobutanoic acid + H2O <=> Tetrahydrofolate + 2-Dehydropantoate (R01226, EC 2.1.2.11). Catalysed by 3-methyl-2-oxobutanoate hydroxymethyltransferase: panB (FM020_02065).
3. 2-Dehydropantoate <=> (R)-Pantoate. (R)-Pantoate + NADP+ <=> 2-Dehydropantoate + NADPH + H+ (R02472, EC 1.1.1.169). Catalysed by 2-dehydropantoate 2-reductase: FM020_06625.
4. New starting compound: L-Aspartate <=> beta-Alanine. L-Aspartate <=> beta-Alanine + CO2 (R00489, EC 4.1.1.11). Catalysed by aspartate 1-decarboxylase: FM020_11825.
5. (R)-Pantoate + beta-Alanine <=> Pantothenate. ATP + (R)-Pantoate + beta-Alanine <=> AMP + Diphosphate + Pantothenate (R02473, EC 6.3.2.1). Catalysed by pantoate--beta-alanine ligase: FM020_02070.

## Reaction sequence 10
1. 3-Methyl-2-oxobutanoic acid + Acetyl-CoA <=> alpha-Isopropylmalate. alpha-Isopropylmalate + CoA <=> Acetyl-CoA + 3-Methyl-2-oxobutanoic acid + H2O (R01213, EC 2.3.3.13). Catalysed by 2-isopropylmalate synthase: leuA (FM020_13525).
2. alpha-Isopropylmalate <=> (2R,3S)-3-Isopropylmalate. alpha-Isopropylmalate <=> 2-Isopropylmaleate + H2O (R03968, EC 4.2.1.33). Catalysed by 3-isopropylmalate/(R)-2-methylmalate dehydratase large subunit: leuC (FM020_13825); 3-isopropylmalate/(R)-2-methylmalate dehydratase small subunit: leuD (FM020_13820). Then: (2R,3S)-3-Isopropylmalate <=> 2-Isopropylmaleate + H2O (R04001, EC 4.2.1.33). Catalysed by 3-isopropylmalate/(R)-2-methylmalate dehydratase large subunit: leuC; 3-isopropylmalate/(R)-2-methylmalate dehydratase small subunit: leuD.
3. (2R,3S)-3-Isopropylmalate => 4-Methyl-2-oxopentanoate. (2R,3S)-3-Isopropylmalate + NAD+ <=> (2S)-2-Isopropyl-3-oxosuccinate + NADH + H+ (R04426, EC 1.1.1.85). Catalysed by 3-isopropylmalate dehydrogenase: leuB (FM020_13810). Then: 4-Methyl-2-oxopentanoate + CO2 <=> (2S)-2-Isopropyl-3-oxosuccinate (R01652). Non-enzymatic.

## Reaction sequence 11
1. D-Glucose 1-phosphate <=> dTDP-glucose. dTTP + D-Glucose 1-phosphate <=> Diphosphate + dTDP-glucose (R02328, EC 2.7.7.24). Catalysed by glucose-1-phosphate thymidylyltransferase: rfbA (FM020_13365).
2. dTDP-glucose <=> dTDP-4-oxo-6-deoxy-D-glucose. dTDP-glucose <=> dTDP-4-oxo-6-deoxy-D-glucose + H2O (R06513, EC 4.2.1.46). Catalysed by dTDP-glucose 4,6-dehydratase: rfbB (FM020_13375).
3. dTDP-4-oxo-6-deoxy-D-glucose <=> dTDP-4-dehydro-beta-L-rhamnose (R06514, EC 5.1.3.13). Catalysed by dTDP-4-dehydrorhamnose 3,5-epimerase: rfbC (FM020_13360).
4. dTDP-4-dehydro-beta-L-rhamnose <=> dTDP-L-rhamnose. dTDP-L-rhamnose + NADP+ <=> dTDP-4-dehydro-beta-L-rhamnose + NADPH + H+ (R02777, EC 1.1.1.133). Catalysed by dTDP-4-dehydrorhamnose reductase: rfbD (FM020_13370).

## Reaction sequence 12
1. Chorismate <=> Prephenate (R01715, EC 5.4.99.5). Catalysed by chorismate mutase / prephenate dehydratase: pheA (FM020_10455).
2. Prephenate <=> Phenylpyruvate. Prephenate <=> Phenylpyruvate + H2O + CO2 (R01373, EC 4.2.1.51). Catalysed by chorismate mutase / prephenate dehydratase: pheA.
3. Phenylpyruvate <=> L-Phenylalanine. L-Phenylalanine + 2-Oxoglutarate <=> Phenylpyruvate + L-Glutamate (R00694, EC 2.6.1.1, 2.6.1.57, 2.6.1.9). Catalysed by aspartate aminotransferase: FM020_04740; histidinol-phosphate aminotransferase: FM020_02315; aromatic-amino-acid transaminase: FM020_01820.

## Reaction sequence 13
1. Chorismate <=> Prephenate. Reaction R01715 (pheA), as in step 1 of reaction sequence 12.
2. Prephenate <=> L-Arogenate. Oxaloacetate + L-Arogenate <=> L-Aspartate + Prephenate (R01731, EC 2.6.1.57). Catalysed by aromatic-amino-acid transaminase: FM020_01820.
3. L-Arogenate <=> L-Tyrosine. L-Arogenate + NAD+ <=> L-Tyrosine + CO2 + NADH + H+ (R00732, EC 1.3.1.43). Catalysed by cyclohexadieny/prephenate dehydrogenase / 3-phosphoshikimate 1-carboxyvinyltransferase: FM020_10450.

## Reaction sequence 14
1. L-Serine <=> O-Acetyl-L-serine. L-Serine + Acetyl-CoA <=> O-Acetyl-L-serine + CoA (R00586, EC 2.3.1.30). Catalysed by serine O-acetyltransferase: cysE (FM020_09955).
2. O-Acetyl-L-serine + Hydrogen sulfide <=> L-Cysteine. O-Acetyl-L-serine + Hydrogen sulfide <=> L-Cysteine + Acetate (R00897, EC 2.5.1.47). Catalysed by cysteine synthase: cysK (FM020_07980).

## Reaction sequence 15 (genes listed for only part of it)
1. GTP <=> 2,5-Diamino-6-(5-phospho-D-ribosylamino)pyrimidin-4(3H)-one. GTP + 4 H2O <=> Formate + 2,5-Diamino-6-(5-phospho-D-ribosylamino)pyrimidin-4(3H)-one + 2 Orthophosphate (R00425, EC 3.5.4.25). Catalysed by GTP cyclohydrolase II: ribA (FM020_00900); 3,4-dihydroxy 2-butanone 4-phosphate synthase / GTP cyclohydrolase II: ribB (FM020_15430).
2. 2,5-Diamino-6-(5-phospho-D-ribosylamino)pyrimidin-4(3H)-one <=> 5-Amino-6-(5'-phosphoribosylamino)uracil. 2,5-Diamino-6-(5-phospho-D-ribosylamino)pyrimidin-4(3H)-one + H2O <=> 5-Amino-6-(5'-phosphoribosylamino)uracil + Ammonia (R03459, EC 3.5.4.26). Catalysed by diaminohydroxyphosphoribosylaminopyrimidine deaminase / 5-amino-6-(5-phosphoribosylamino)uracil reductase: ribD (FM020_14945).
3. 5-Amino-6-(5'-phosphoribosylamino)uracil <=> 5-Amino-6-(5'-phospho-D-ribitylamino)uracil. 5-Amino-6-(5'-phospho-D-ribitylamino)uracil + NADP+ <=> 5-Amino-6-(5'-phosphoribosylamino)uracil + NADPH + H+ (R03458, EC 1.1.1.193). Catalysed by diaminohydroxyphosphoribosylaminopyrimidine deaminase / 5-amino-6-(5-phosphoribosylamino)uracil reductase: ribD.
4. 5-Amino-6-(5'-phospho-D-ribitylamino)uracil <=> 5-Amino-6-(1-D-ribitylamino)uracil. Reaction R07280. No gene is listed for this step.
5. New starting compound: D-Ribulose 5-phosphate <=> L-3,4-Dihydroxybutan-2-one 4-phosphate. D-Ribulose 5-phosphate <=> L-3,4-Dihydroxybutan-2-one 4-phosphate + Formate (R07281, EC 4.1.99.12). Catalysed by 3,4-dihydroxy 2-butanone 4-phosphate synthase: ribB (FM020_11830); 3,4-dihydroxy 2-butanone 4-phosphate synthase / GTP cyclohydrolase II: ribB.
6. 5-Amino-6-(1-D-ribitylamino)uracil + L-3,4-Dihydroxybutan-2-one 4-phosphate <=> 6,7-Dimethyl-8-(D-ribityl)lumazine. 5-Amino-6-(1-D-ribitylamino)uracil + L-3,4-Dihydroxybutan-2-one 4-phosphate <=> 6,7-Dimethyl-8-(D-ribityl)lumazine + 2 H2O + Orthophosphate (R04457, EC 2.5.1.78). Catalysed by 6,7-dimethyl-8-ribityllumazine synthase: ribE (FM020_15435).
7. 6,7-Dimethyl-8-(D-ribityl)lumazine <=> Riboflavin. 2 6,7-Dimethyl-8-(D-ribityl)lumazine <=> Riboflavin + 5-Amino-6-(1-D-ribitylamino)uracil (R00066, EC 2.5.1.9). Catalysed by riboflavin synthase: FM020_14935.
8. Riboflavin <=> FMN. ATP + Riboflavin <=> ADP + FMN (R00549, EC 2.7.1.26). Catalysed by riboflavin kinase / FMN adenylyltransferase: ribF (FM020_15760).
9. FMN <=> FAD. ATP + FMN <=> Diphosphate + FAD (R00161, EC 2.7.7.2). Catalysed by riboflavin kinase / FMN adenylyltransferase: ribF.

## Reaction sequence 16 (genes listed for only part of it)
1. Chorismate <=> 4-Hydroxybenzoate. 4-Hydroxybenzoate + Pyruvate <=> Chorismate (R01302, EC 4.1.3.40). Catalysed by chorismate lyase: FM020_11275.
2. 4-Hydroxybenzoate + all-trans-Polyprenyl diphosphate <=> 4-Hydroxy-3-polyprenylbenzoate. all-trans-Polyprenyl diphosphate + 4-Hydroxybenzoate <=> 4-Hydroxy-3-polyprenylbenzoate + Diphosphate (R05000, EC 2.5.1.39). Catalysed by 4-hydroxybenzoate polyprenyltransferase: FM020_11270.
3. 4-Hydroxy-3-polyprenylbenzoate <=> 2-Polyprenylphenol. Reaction R04985. No gene is listed for this step.
4. 2-Polyprenylphenol <=> 2-Polyprenyl-6-hydroxyphenol. 2-Polyprenylphenol + NADPH + H+ + Oxygen <=> 2-Polyprenyl-6-hydroxyphenol + NADP+ + H2O (R08768, EC 1.14.13.240). Catalysed by 2-polyprenylphenol 6-hydroxylase: FM020_03735.
5. 2-Polyprenyl-6-hydroxyphenol <=> 2-Polyprenyl-6-methoxyphenol. 2-Polyprenyl-6-hydroxyphenol + S-Adenosyl-L-methionine <=> 2-Polyprenyl-6-methoxyphenol + S-Adenosyl-L-homocysteine (R08769, EC 2.1.1.222). Catalysed by 2-polyprenyl-6-hydroxyphenyl methylase / 3-demethylubiquinone-9 3-methyltransferase: ubiG (FM020_15690).
6. 2-Polyprenyl-6-methoxyphenol <=> 2-Methoxy-6-all-trans-polyprenyl-1,4-benzoquinol. 2-Polyprenyl-6-methoxyphenol + Oxygen <=> 2-Methoxy-6-all-trans-polyprenyl-1,4-benzoquinol + H2O (R12658, EC 1.14.13.-). Catalysed by 2-octaprenyl-6-methoxyphenol hydroxylase: ubiH (FM020_03730).
7. 2-Methoxy-6-all-trans-polyprenyl-1,4-benzoquinol <=> 5-Methoxy-2-methyl-3-(all-trans-polyprenyl)benzene-1,4-diol. S-Adenosyl-L-methionine + 2-Methoxy-6-all-trans-polyprenyl-1,4-benzoquinol <=> S-Adenosyl-L-homocysteine + 5-Methoxy-2-methyl-3-(all-trans-polyprenyl)benzene-1,4-diol (R09737, EC 2.1.1.201). Catalysed by demethylmenaquinone methyltransferase / 2-methoxy-6-polyprenyl-1,4-benzoquinol methylase: ubiE (FM020_14305).
8. 5-Methoxy-2-methyl-3-(all-trans-polyprenyl)benzene-1,4-diol <=> 3-Demethylubiquinol. 5-Methoxy-2-methyl-3-(all-trans-polyprenyl)benzene-1,4-diol + Reduced acceptor + Oxygen <=> 3-Demethylubiquinol + Acceptor + H2O (R12067, EC 1.14.99.60). Catalysed by 3-demethoxyubiquinol 3-hydroxylase: coq7 (FM020_07085).
9. 3-Demethylubiquinol <=> Ubiquinol. S-Adenosyl-L-methionine + 3-Demethylubiquinol <=> S-Adenosyl-L-homocysteine + Ubiquinol (R12657, EC 2.1.1.64). Catalysed by 2-polyprenyl-6-hydroxyphenyl methylase / 3-demethylubiquinone-9 3-methyltransferase: ubiG.

## Reaction sequence 17 (genes listed for only part of it)
1. D-Glyceraldehyde 3-phosphate + Pyruvate <=> 1-Deoxy-D-xylulose 5-phosphate. Pyruvate + D-Glyceraldehyde 3-phosphate <=> 1-Deoxy-D-xylulose 5-phosphate + CO2 (R05636, EC 2.2.1.7). Catalysed by 1-deoxy-D-xylulose-5-phosphate synthase: FM020_00905.
2. 1-Deoxy-D-xylulose 5-phosphate <=> 2-C-Methyl-D-erythritol 4-phosphate. 2-C-Methyl-D-erythritol 4-phosphate + NADP+ <=> 1-Deoxy-D-xylulose 5-phosphate + NADPH + H+ (R05688, EC 1.1.1.267). Catalysed by 1-deoxy-D-xylulose-5-phosphate reductoisomerase: FM020_09110.
3. 2-C-Methyl-D-erythritol 4-phosphate <=> 4-(Cytidine 5'-diphospho)-2-C-methyl-D-erythritol. 2-C-Methyl-D-erythritol 4-phosphate + CTP <=> 4-(Cytidine 5'-diphospho)-2-C-methyl-D-erythritol + Diphosphate (R05633, EC 2.7.7.60). Catalysed by 2-C-methyl-D-erythritol 4-phosphate cytidylyltransferase: FM020_08870.
4. 4-(Cytidine 5'-diphospho)-2-C-methyl-D-erythritol <=> 2-Phospho-4-(cytidine 5'-diphospho)-2-C-methyl-D-erythritol. 4-(Cytidine 5'-diphospho)-2-C-methyl-D-erythritol + ATP <=> 2-Phospho-4-(cytidine 5'-diphospho)-2-C-methyl-D-erythritol + ADP (R05634, EC 2.7.1.148). Catalysed by 4-diphosphocytidyl-2-C-methyl-D-erythritol kinase: ispE (FM020_11785).
5. 2-Phospho-4-(cytidine 5'-diphospho)-2-C-methyl-D-erythritol <=> 2-C-Methyl-D-erythritol 2,4-cyclodiphosphate. 2-Phospho-4-(cytidine 5'-diphospho)-2-C-methyl-D-erythritol <=> 2-C-Methyl-D-erythritol 2,4-cyclodiphosphate + CMP (R05637, EC 4.6.1.12). Catalysed by 2-C-methyl-D-erythritol 2,4-cyclodiphosphate synthase: ispF (FM020_08850).
6. 2-C-Methyl-D-erythritol 2,4-cyclodiphosphate <=> 1-Hydroxy-2-methyl-2-butenyl 4-diphosphate. 2-C-Methyl-D-erythritol 2,4-cyclodiphosphate + 2 Reduced ferredoxin <=> 1-Hydroxy-2-methyl-2-butenyl 4-diphosphate + H2O + 2 Oxidized ferredoxin (R08689, EC 1.17.7.1). Catalysed by (E)-4-hydroxy-3-methylbut-2-enyl-diphosphate synthase: ispG (FM020_01665). Alternatively: 1-Hydroxy-2-methyl-2-butenyl 4-diphosphate + H2O + Oxidized flavodoxin <=> 2-C-Methyl-D-erythritol 2,4-cyclodiphosphate + Reduced flavodoxin (R10859, EC 1.17.7.3). Catalysed by (E)-4-hydroxy-3-methylbut-2-enyl-diphosphate synthase: ispG.
7. 1-Hydroxy-2-methyl-2-butenyl 4-diphosphate <=> Isopentenyl diphosphate. 1-Hydroxy-2-methyl-2-butenyl 4-diphosphate + 2 Reduced ferredoxin + 2 H+ <=> Isopentenyl diphosphate + 2 Oxidized ferredoxin + H2O (R05884, EC 1.17.7.4). Catalysed by 4-hydroxy-3-methylbut-2-en-1-yl diphosphate reductase: ispH (FM020_00650).
8. Isopentenyl diphosphate <=> Dimethylallyl diphosphate. Reaction R01123. No gene is listed for this step.

## Reaction sequence 18 (genes listed for only part of it)
1. L-Aspartate <=> 4-Phospho-L-aspartate. Reaction R00480 (FM020_05500), as in step 1 of reaction sequence 8.
2. 4-Phospho-L-aspartate <=> L-Aspartate 4-semialdehyde. Reaction R02291 (asd), as in step 2 of reaction sequence 8.
3. L-Aspartate 4-semialdehyde <=> (2S,4S)-4-Hydroxy-2,3,4,5-tetrahydrodipicolinate. L-Aspartate 4-semialdehyde + Pyruvate <=> (2S,4S)-4-Hydroxy-2,3,4,5-tetrahydrodipicolinate + H2O (R10147, EC 4.3.3.7). Catalysed by 4-hydroxy-tetrahydrodipicolinate synthase: FM020_16300.
4. (2S,4S)-4-Hydroxy-2,3,4,5-tetrahydrodipicolinate <=> 2,3,4,5-Tetrahydrodipicolinate. 2,3,4,5-Tetrahydrodipicolinate + NAD+ + H2O <=> (2S,4S)-4-Hydroxy-2,3,4,5-tetrahydrodipicolinate + NADH + H+ (R04198, EC 1.17.1.8). Catalysed by 4-hydroxy-tetrahydrodipicolinate reductase: dapB (FM020_16180). Alternatively: 2,3,4,5-Tetrahydrodipicolinate + NADP+ + H2O <=> (2S,4S)-4-Hydroxy-2,3,4,5-tetrahydrodipicolinate + NADPH + H+ (R04199, EC 1.17.1.8). Catalysed by 4-hydroxy-tetrahydrodipicolinate reductase: dapB.
5. 2,3,4,5-Tetrahydrodipicolinate <=> LL-2,6-Diaminoheptanedioate. Reaction R07613. No gene is listed for this step.
6. LL-2,6-Diaminoheptanedioate <=> meso-2,6-Diaminoheptanedioate (R02735, EC 5.1.1.7). Catalysed by diaminopimelate epimerase: dapF (FM020_11210).
7. meso-2,6-Diaminoheptanedioate <=> L-Lysine. meso-2,6-Diaminoheptanedioate <=> L-Lysine + CO2 (R00451, EC 4.1.1.20). Catalysed by diaminopimelate decarboxylase: lysA (FM020_11215).

## Reaction sequence 19 (genes listed for only part of it)
1. Ammonia <=> L-Glutamine. ATP + L-Glutamate + Ammonia <=> ADP + Orthophosphate + L-Glutamine (R00253, EC 6.3.1.2). Catalysed by glutamine synthetase: glnA (FM020_11285).
2. L-Glutamine <=> Carbamoyl phosphate. 2 ATP + L-Glutamine + HCO3- + H2O <=> 2 ADP + Orthophosphate + L-Glutamate + Carbamoyl phosphate (R00575, EC 6.3.5.5). Catalysed by carbamoyl-phosphate synthase large subunit: carB (FM020_03245); carbamoyl-phosphate synthase small subunit: carA (FM020_03250).
3. Carbamoyl phosphate <=> L-Citrulline. Carbamoyl phosphate + L-Ornithine <=> Orthophosphate + L-Citrulline (R01398, EC 2.1.3.3). Catalysed by ornithine carbamoyltransferase: argF (FM020_08635).
4. L-Citrulline <=> N-(L-Arginino)succinate. ATP + L-Citrulline + L-Aspartate <=> AMP + Diphosphate + N-(L-Arginino)succinate (R01954, EC 6.3.4.5). Catalysed by argininosuccinate synthase: argG (FM020_03850).
5. N-(L-Arginino)succinate <=> L-Arginine. N-(L-Arginino)succinate <=> Fumarate + L-Arginine (R01086, EC 4.3.2.1). Catalysed by argininosuccinate lyase: argH (FM020_14775).
6. L-Arginine <=> CO2 + Ammonia. Reaction R13308. No gene is listed for this step.

## Reaction sequence 20 (genes listed for only part of it)
1. Dimethylallyl diphosphate + Isopentenyl diphosphate <=> Geranyl diphosphate. Dimethylallyl diphosphate + Isopentenyl diphosphate <=> Diphosphate + Geranyl diphosphate (R01658, EC 2.5.1.1). Catalysed by farnesyl diphosphate synthase: FM020_12130.
2. Geranyl diphosphate + Isopentenyl diphosphate <=> trans,trans-Farnesyl diphosphate. Geranyl diphosphate + Isopentenyl diphosphate <=> Diphosphate + trans,trans-Farnesyl diphosphate (R02003, EC 2.5.1.10). Catalysed by farnesyl diphosphate synthase: FM020_12130.
3. trans,trans-Farnesyl diphosphate + Isopentenyl diphosphate <=> Geranylgeranyl diphosphate. Reaction R02061. No gene is listed for this step.

## Further reactions
* 3-Oxo-OPC8-CoA <=> OPC6-CoA. OPC6-CoA + Acetyl-CoA <=> CoA + 3-Oxo-OPC8-CoA (R07891, EC 2.3.1.16). Catalysed by acetyl-CoA acyltransferase: fadA (FM020_14530).
* 3-Oxo-OPC6-CoA <=> OPC4-CoA. OPC4-CoA + Acetyl-CoA <=> CoA + 3-Oxo-OPC6-CoA (R07895, EC 2.3.1.16). Catalysed by acetyl-CoA acyltransferase: fadA.
* 3-Oxo-OPC4-CoA <=> (+)-7-Isojasmonic acid CoA. (+)-7-Isojasmonic acid CoA + Acetyl-CoA <=> CoA + 3-Oxo-OPC4-CoA (R07899, EC 2.3.1.16). Catalysed by acetyl-CoA acyltransferase: fadA.
* Acetyl-CoA <=> Acetoacetyl-CoA. 2 Acetyl-CoA <=> CoA + Acetoacetyl-CoA (R00238, EC 2.3.1.16, 2.3.1.9). Catalysed by acetyl-CoA C-acetyltransferase: FM020_07230, FM020_10945, FM020_12890, FM020_12935; acetyl-CoA acyltransferase: fadA.
* 2-Phosphoglycolate <=> Glycolate. 2-Phosphoglycolate + H2O <=> Glycolate + Orthophosphate (R01334, EC 3.1.3.18). Catalysed by phosphoglycolate phosphatase: FM020_02440, FM020_14005, FM020_14710.
* Hydrogen peroxide <=> Oxygen. 2 Hydrogen peroxide <=> Oxygen + 2 H2O (R00009, EC 1.11.1.6). Catalysed by catalase: FM020_06815.
* Glycine <=> L-Serine. 5,10-Methylenetetrahydrofolate + Glycine + H2O <=> Tetrahydrofolate + L-Serine (R00945, EC 2.1.2.1). Catalysed by glycine hydroxymethyltransferase: FM020_10690.
* Hydroxypyruvate <=> D-Glycerate. D-Glycerate + NAD+ <=> Hydroxypyruvate + NADH + H+ (R01388, EC 1.1.1.29, 1.1.1.81). Catalysed by glycerate dehydrogenase: FM020_05715, FM020_14110; glyoxylate/hydroxypyruvate/2-ketogluconate reductase: FM020_09585; glyoxylate/hydroxypyruvate reductase: FM020_05675.
* Hydroxypyruvate <=> D-Glycerate. D-Glycerate + NADP+ <=> Hydroxypyruvate + NADPH + H+ (R01392, EC 1.1.1.79, 1.1.1.81). Catalysed by glyoxylate/hydroxypyruvate/2-ketogluconate reductase: FM020_09585; glyoxylate/hydroxypyruvate reductase: FM020_05675.
* Glycine <=> Ammonia. Glycine + Tetrahydrofolate + NAD+ <=> 5,10-Methylenetetrahydrofolate + Ammonia + CO2 + NADH + H+ (R01221, EC 1.4.1.27). Catalysed by dihydrolipoyl dehydrogenase: FM020_01435, lpdA (FM020_05855), lpdA (FM020_11650); glycine cleavage system H protein: gcvH (FM020_07870).
* Demethylmenaquinol <=> Menaquinol. Demethylmenaquinol + S-Adenosyl-L-methionine <=> Menaquinol + S-Adenosyl-L-homocysteine (R09736, EC 2.1.1.163). Catalysed by demethylmenaquinone methyltransferase / 2-methoxy-6-polyprenyl-1,4-benzoquinol methylase: ubiE.
* D-Mannose 6-phosphate <=> D-Mannose 1-phosphate (R01818, EC 5.4.2.8). Catalysed by phosphomannomutase: FM020_15465; phosphomannomutase / phosphoglucomutase: FM020_02600.
* Anthraniloyl-CoA <=> 2-Methylquinolin-4-ol. Anthraniloyl-CoA + 2 Malonyl-CoA <=> 2-Methylquinolin-4-ol + 3 CO2 + 3 CoA (R12049, EC 2.3.1.-). Catalysed by acyl carrier protein: acpP (FM020_12385).
* Indoleglycerol phosphate <=> Indole. Indoleglycerol phosphate <=> Indole + D-Glyceraldehyde 3-phosphate (R02340, EC 4.2.1.20). Catalysed by tryptophan synthase alpha chain: FM020_13190; tryptophan synthase beta chain: trpB.
* L-Methionine <=> S-Adenosyl-L-methionine. Orthophosphate + Diphosphate + S-Adenosyl-L-methionine <=> ATP + L-Methionine + H2O (R00177, EC 2.5.1.6). Catalysed by S-adenosylmethionine synthetase: FM020_09510.
* L-Arogenate <=> L-Phenylalanine. L-Arogenate <=> L-Phenylalanine + H2O + CO2 (R00691, EC 4.2.1.51). Catalysed by chorismate mutase / prephenate dehydratase: pheA.
* 3-Dehydroshikimate <=> 3,4-Dihydroxybenzoate. 3-Dehydroshikimate <=> 3,4-Dihydroxybenzoate + H2O (R01627, EC 4.2.1.118). Catalysed by 3-dehydroshikimate dehydratase: FM020_09725.
* L-Glutamate + L-Cysteine => gamma-L-Glutamyl-L-cysteine. ATP + L-Glutamate + L-Cysteine <=> ADP + Orthophosphate + gamma-L-Glutamyl-L-cysteine (R00894, EC 6.3.2.2). Catalysed by glutamate---cysteine ligase: FM020_16410.
* trans,trans-Farnesyl diphosphate <=> di-trans,poly-cis-Undecaprenyl diphosphate. trans,trans-Farnesyl diphosphate + 8 Isopentenyl diphosphate <=> di-trans,poly-cis-Undecaprenyl diphosphate + 8 Diphosphate (R06447, EC 2.5.1.31). Catalysed by undecaprenyl diphosphate synthase: uppS (FM020_09120).
* trans,trans-Farnesyl diphosphate <=> all-trans-Octaprenyl diphosphate. trans,trans-Farnesyl diphosphate + 5 Isopentenyl diphosphate <=> all-trans-Octaprenyl diphosphate + 5 Diphosphate (R09248, EC 2.5.1.90). Catalysed by octaprenyl-diphosphate synthase: FM020_11975.
* Acyl-carrier protein + Malonyl-CoA <=> Malonyl-[acyl-carrier protein]. Malonyl-CoA + Acyl-carrier protein <=> CoA + Malonyl-[acyl-carrier protein] (R01626, EC 2.3.1.39). Catalysed by [acyl-carrier-protein] S-malonyltransferase: FM020_06875, fabD (FM020_12395).
* Acetyl-CoA <=> Malonyl-CoA. ATP + Acetyl-CoA + HCO3- <=> ADP + Orthophosphate + Malonyl-CoA (R00742, EC 6.4.1.2). Catalysed by acetyl-CoA carboxylase, biotin carboxylase subunit: accC (FM020_07725); acetyl-CoA carboxylase carboxyl transferase subunit alpha: FM020_02185; acetyl-CoA carboxylase carboxyl transferase subunit beta: FM020_13185; acetyl-CoA carboxylase biotin carboxyl carrier protein: accB (FM020_07730); acetyl-CoA/propionyl-CoA/long-chain acyl-CoA carboxylase, biotin carboxylase, biotin carboxyl carrier protein: FM020_08345.
* Acetaldehyde <=> Acetate. Acetaldehyde + NAD+ + H2O <=> Acetate + NADH + H+ (R00710, EC 1.2.1.3). Catalysed by aldehyde dehydrogenase (NAD+): FM020_10755.

Name of this pathway: Biosynthesis of secondary metabolites - Acinetobacter tandoii
KEGG pathway atn01110
Class: Pathway map
